One subsystem of SRR9221901.asm1 (Gibbons-Lab/2021_microbiome_course_data), a genome-scale metabolic model of an organism or community that the file does not name: 21 reactions and 17 genes.
The model file names no subsystems; reactions are grouped by the subsystem or pathway that their identifiers have in BiGG, VMH, KEGG or MetaCyc, so a group may be only a fragment of its pathway.

- L-Alanine + (S)-Methylmalonate semialdehyde ⇌ L-3-Amino-isobutanoate + Pyruvate in the cytosol. L 3 aminoisobutyrate transaminase, no gene assigned.
- 2-Oxobutanoate + H+ + Pyruvate → (S)-2-Aceto-2-hydroxybutanoate + CO2 in the cytosol. 2-aceto-2-hydroxybutanoate synthase (EC 2.2.1.6), encoded by k141_1_129 or k141_1_130 or (k141_1_129 and k141_1_130).
- (S)-2-Aceto-2-hydroxybutanoate + H+ + Nicotinamide adenine dinucleotide phosphate - reduced ⇌ (R)-2,3-Dihydroxy-3-methylpentanoate + Nicotinamide adenine dinucleotide phosphate in the cytosol. Ketol-acid reductoisomerase (2-Acetolactate) (EC 1.1.1.86), encoded by k141_1_131.
- (R)-2,3-Dihydroxy-3-methylpentanoate → (S)-3-Methyl-2-oxopentanoate + H2O in the cytosol. Dihydroxy-acid dehydratase (2,3-dihydroxy-3-methylpentanoate) (EC 4.2.1.9), encoded by k141_1_132 or k141_45_41.
- 2-Oxoglutarate + L-Isoleucine ⇌ (S)-3-Methyl-2-oxopentanoate + L-Glutamate in the cytosol. Isoleucine transaminase (EC 2.6.1.42), encoded by k141_27_23.
- 2-Oxoglutarate + L-Leucine ⇌ 4-Methyl-2-oxopentanoate + L-Glutamate in the cytosol. Leucine transaminase (EC 2.6.1.42, 2.6.1.6, 2.6.1.67), encoded by k141_27_23.
- 2-Oxoglutarate + L-Valine ⇌ 3-Methyl-2-oxobutanoate + L-Glutamate in the cytosol. Valine transaminase (EC 2.6.1.42, 2.6.1.6), encoded by k141_27_23.
- 3-Methyl-2-oxobutanoate + Acetyl-CoA + H2O → 3-Carboxy-3-hydroxy-4-methylpentanoate + Coenzyme A + H+ in the cytosol. 2-isopropylmalate synthase (EC 2.3.3.13), encoded by k141_50_46.
- 2-Isopropylmaleate + H2O ⇌ 3-Carboxy-3-hydroxy-4-methylpentanoate in the cytosol. 2-isopropylmalate hydratase (EC 4.2.1.33), encoded by k141_50_47 or k141_50_48 or (k141_50_47 and k141_50_48).
- 3-Methyl-2-oxobutanoate + L-Alanine ⇌ Pyruvate + L-Valine in the cytosol. Valine-pyruvate aminotransferase (EC 2.6.1.66), encoded by k141_126_58.
- H+ + 2 Pyruvate → (S)-2-Acetolactate + CO2 in the cytosol. Acetolactate synthase (EC 2.2.1.6), encoded by k141_1_126 or k141_1_129 or k141_1_130 or (k141_1_129 and k141_1_130).
- (R)-2,3-Dihydroxy-3-methylbutanoate + Nicotinamide adenine dinucleotide phosphate ⇌ (S)-2-Acetolactate + H+ + Nicotinamide adenine dinucleotide phosphate - reduced in the cytosol. Ketol-acid reductoisomerase (2,3-dihydroxy-3-methylbutanoate) (EC 1.1.1.383, 1.1.1.86), encoded by k141_1_131.
- 2 Isobutyryl-CoA + O2 → 2 2-Methylprop-2-enoyl-CoA + 2 H2O in the cytosol. Acyl CoA dehydrogenase  isobutyryl CoA (EC 1.3.99.2), encoded by k141_95_9.
- (R)-2,3-Dihydroxy-3-methylbutanoate → 3-Methyl-2-oxobutanoate + H2O in the cytosol. Dihydroxy-acid dehydratase (2,3-dihydroxy-3-methylbutanoate) (EC 4.2.1.9), encoded by k141_1_132 or k141_45_41.
- 2 methylbutyraldehyde + Nicotinamide adenine dinucleotide - reduced ⇌ H+ + Isobutanol + Nicotinamide adenine dinucleotide in the cytosol. IBHH, encoded by k141_132_70 or k141_150_81.
- 3-Carboxy-2-hydroxy-4-methylpentanoate + Nicotinamide adenine dinucleotide → 3-Carboxy-4-methyl-2-oxopentanoate + H+ + Nicotinamide adenine dinucleotide - reduced in the cytosol. 3-isopropylmalate dehydrogenase (EC 1.1.1.85), encoded by k141_50_49.
- 3-Carboxy-4-methyl-2-oxopentanoate + H+ → 4-Methyl-2-oxopentanoate + CO2 in the cytosol. 2-Oxo-4-methyl-3-carboxypentanoate decarboxylation (EC 1.1.1.85), encoded by k141_27_23 or k141_50_49 (can also be spontaneous).
- 3-Carboxy-2-hydroxy-4-methylpentanoate ⇌ 2-Isopropylmaleate + H2O in the cytosol. 3-isopropylmalate dehydratase (EC 4.2.1.33), encoded by k141_50_47 or k141_50_48 or (k141_50_47 and k141_50_48).
- Flavin adenine dinucleotide oxidized + 2-methylbutanoyl-CoA → Trans-2-Methylbut-2-enoyl-CoA + Flavin adenine dinucleotide reduced + 4 H+ in the cytosol. MB2CFO, encoded by k141_70_302 or k141_95_9.
- L-Threonine → 2-Oxobutanoate + Ammonium in the cytosol. L-threonine deaminase (EC 4.3.1.19), encoded by k141_128_3 or k141_1_126 or k141_1_129.
- 2-Oxobutanoate + Hydroxy ethyl Thiamin diphosphate → (S)-2-Aceto-2-hydroxybutanoate + Thiamine diphosphate in the cytosol. Isoleucine biosynthesi step i, encoded by k141_1_129 or (k141_1_129 and k141_1_130).

Subsystem: Valine, leucine, and isoleucine metabolism